One subsystem of Path2Models BMID000000141989, a genome-scale metabolic model of Methanosarcina acetivorans (strain ATCC 35395 / DSM 2834 / JCM 12185 / C2A): 69 reactions and 104 genes.
The model assigns no subsystems; reactions are grouped by the KEGG pathway of their KEGG reaction, so a group may be only a fragment of its pathway. Arrows are two-way because the pipeline did not curate directions.

1. ATP:pyruvate 2-O-phosphotransferase, EC 2.7.1.40
   pyruvate + ATP <-> H(+) + ADP + phosphoenolpyruvate  (intracellular)
   Genes: pyk or ndk or MA_RS12785 or ppsA or ppsA or MetaCyc_GI2O_3938_MONOMER

2. GTP:pyruvate 2-O-phosphotransferase, EC 2.7.1.40
   H(+) + pyruvate + GTP <-> H(+) + GDP(2-) + phosphoenolpyruvate  (intracellular)
   Genes: pyk or ndk

3. 2'-Deoxyguanosine 5'-diphosphate:oxidized-thioredoxin 2'-oxidoreductase, EC 1.17.4.1
   thioredoxin + GDP(2-) <-> thioredoxin disulfide + H2O + dGDP  (intracellular)
   Genes: MA_RS08635 or MetaCyc_GI2O_1682_MONOMER

4. ATP:dGDP phosphotransferase, EC 2.7.4.6
   H(+) + ATP + dGDP <-> dGTP(3-) + ADP  (intracellular)
   Genes: ndk or pyk or MetaCyc_GI2O_1540_MONOMER

5. 2'-Deoxyguanosine 5'-triphosphate:oxydized-thioredoxin 2'-oxidoreductase, EC 1.17.4.2
   thioredoxin + GTP <-> thioredoxin disulfide + H2O + dGTP(3-)  (intracellular)
   Genes: nrdD

6. Deoxyguanosine 5'-triphosphate:DNA deoxynucleotidyltransferase (DNA-directed), EC 2.7.7.7
   diphosphate(3-) + DNA <-> dGTP(3-) + DNA  (intracellular)
   Genes: MA_RS00190 or priL or MA_RS04610 or MA_RS23730

7. 2'-Deoxyguanosine 5'-triphosphate diphosphohydrolase, EC 3.5.4.25, 3.6.1.-, 3.6.1.19, 3.6.1.23, 3.6.1.55, 3.6.1.56
   H2O + dGTP(3-) <-> H(+) + diphosphate(3-) + dGMP(2-)  (intracellular)
   Genes: MA_RS19310

8. 2'-Deoxyguanosine 5'-monophosphate phosphohydrolase, EC 3.1.3.2, 3.1.3.31, 3.1.3.5, 3.1.3.6, 3.6.1.11
   H2O + dGMP(2-) <-> 2'-deoxyguanosine + phosphate  (intracellular)
   Genes: surE

9. ATP:deoxyguanosine 5'-phosphotransferase, EC 2.7.1.113, 2.7.1.74
   H(+) + dGMP(2-) + ADP <-> ATP + 2'-deoxyguanosine  (intracellular)
   Genes: surE

10. 5-phosphoribosylamine:diphosphate phospho-alpha-D-ribosyltransferase (glutamate-amidating), EC 2.4.2.14
   H2O + L-glutamine zwitterion + 5-phosphoribosyl diphosphate <-> diphosphate(3-) + 5-phosphonato-D-ribosylaminium(1-) + L-glutamate  (intracellular)
   Genes: purF or MetaCyc_GI2O_3228_MONOMER

11. Xanthosine-5'-phosphate:L-glutamine amido-ligase (AMP-forming), EC 6.3.4.1, 6.3.5.2
   H2O + 5'-xanthylate(2-) + ATP + L-glutamine zwitterion <-> 2 H(+) + diphosphate(3-) + GMP(3-) + AMP + L-glutamate  (intracellular)
   Genes: guaA or MA_RS23955 or MetaCyc_GI2O_1163_MONOMER or MetaCyc_GI2O_1582_MONOMER or MetaCyc_GI2O_4569_MONOMER or MetaCyc_GI2O_4650_MONOMER

12. 5'-Phosphoribosylformylglycinamide:L-glutamine amido-ligase (ADP-forming), EC 6.3.5.3
   H2O + ATP + L-glutamine zwitterion + N(2)-formyl-N(1)-(5-phospho-D-ribosyl)glycinamide(2-) <-> H(+) + 2-(Formamido)-N1-(5-prime-phosphoribosyl)acetamidine + ADP + L-glutamate + phosphate  (intracellular)
   Genes: purQ or purS or purL or MetaCyc_GI2O_4105_MONOMER or MetaCyc_GI2O_1982_MONOMER or MetaCyc_GI2O_1983_MONOMER

13. 2-(Formamido)-N1-(5-phosphoribosyl)acetamidine cyclo-ligase (ADP-forming), EC 6.3.3.1
   H(+) + ATP + 2-(Formamido)-N1-(5-prime-phosphoribosyl)acetamidine <-> H(+) + 5-amino-1-(5-phosphonato-D-ribosyl)imidazol-3-ium + ADP + phosphate  (intracellular)
   Genes: purM or MetaCyc_GI2O_4247_MONOMER or MetaCyc_GI2O_131_MONOMER

14. 1-(5-phospho-D-ribosyl)-5-amino-4-imidazolecarboxylate carboxy-lyase, EC 4.1.1.21
   2 H(+) + 5-amino-1-(5-phosphonato-D-ribosyl)imidazole-4-carboxylate <-> CO(2) + 5-amino-1-(5-phosphonato-D-ribosyl)imidazol-3-ium  (intracellular)
   Genes: MetaCyc_GI2O_432_MONOMER or MetaCyc_GI2O_1389_MONOMER

15. ATP:carbamate phosphotransferase, EC 2.7.2.2
   2 H(+) + carbamoyl phosphate(2-) + ADP <-> CO(2) + NH4(+) + ATP  (intracellular)

16. Adenine aminohydrolase, EC 3.5.4.2
   H(+) + adenine + H2O <-> NH4(+) + hypoxanthine  (intracellular)
   Genes: ade or MetaCyc_GI2O_2330_MONOMER

17. IMP:diphosphate phospho-D-ribosyltransferase, EC 2.4.2.8
   hypoxanthine + 5-phosphoribosyl diphosphate <-> diphosphate(3-) + IMP(2-)  (intracellular)
   Genes: MetaCyc_GI2O_1704_MONOMER

18. IMP:L-aspartate ligase (GDP-forming), EC 6.3.4.4
   H(+) + IMP(2-) + L-aspartate(1-) + GTP <-> 2 H(+) + GDP(2-) + N(6)-(1,2-dicarboxylatoethyl)-AMP(4-) + phosphate  (intracellular)
   Genes: MA_RS10005 or MA_RS21480 or MetaCyc_GI2O_1938_MONOMER or MetaCyc_GI2O_4168_MONOMER

19. N6-(1,2-dicarboxyethyl)AMP AMP-lyase (fumarate-forming), EC 4.3.2.2
   AMP + fumarate(2-) <-> N(6)-(1,2-dicarboxylatoethyl)-AMP(4-)  (intracellular)
   Genes: purB or MetaCyc_GI2O_4019_MONOMER

20. ATP:GDP phosphotransferase, EC 2.7.4.6, 2.7.4.8
   H(+) + GTP + ADP <-> ATP + GDP(2-)  (intracellular)
   Genes: ndk or pyk or MetaCyc_GI2O_1540_MONOMER

21. GTP phosphohydrolase, EC 3.6.1.15, 3.6.1.3, 3.6.1.5, 3.6.5.-, 3.6.5.1, 3.6.5.2, 3.6.5.3, 3.6.5.4, 3.6.5.5, 3.6.5.6, 3.6.5.n1
   H(+) + H2O + GTP <-> H(+) + GDP(2-) + phosphate  (intracellular)
   Genes: MetaCyc_GI2O_3446_MONOMER or MetaCyc_GI2O_1268_MONOMER

22. Inosine 5'-monophosphate phosphohydrolase, EC 3.1.3.1, 3.1.3.31, 3.1.3.5
   inosine + phosphate <-> IMP(2-) + H2O  (intracellular)
   Genes: surE

23. Inosine 5'-triphosphate pyrophosphohydrolase, EC 3.6.1.-, 3.6.1.19, 3.6.1.8
   H2O + ITP(3-) <-> H(+) + diphosphate(3-) + IMP(2-)  (intracellular)
   Genes: MA_RS19310

24. IMP 1,2-hydrolase (decyclizing), EC 2.1.2.3, 3.5.4.10
   IMP(2-) + H2O <-> 5-formamido-1-(5-phospho-D-ribosyl)imidazole-4-carboxamide(2-)  (intracellular)
   Genes: purH

25. 10-Formyltetrahydrofolate:5'-phosphoribosyl-5-amino-4-imidazolecarboxamide formyltransferase, EC 2.1.2.3
   10-formyltetrahydrofolate(2-) + 5-amino-1-(5-phospho-D-ribosyl)imidazole-4-carboxamide(2-) <-> 5-formamido-1-(5-phospho-D-ribosyl)imidazole-4-carboxamide(2-) + (6S)-5,6,7,8-tetrahydrofolate  (intracellular)
   Genes: purH or MA_RS01105 or MA_RS19220 or purN or purN or MetaCyc_GI2O_4062_MONOMER

26. 5-formaminoimidazole-4-carboxamide-1-beta-D-ribofuranosyl 5'-monophosphate synthetase, EC 6.3.4.-
   ATP + 5-amino-1-(5-phospho-D-ribosyl)imidazole-4-carboxamide(2-) + formate <-> 5-formamido-1-(5-phospho-D-ribosyl)imidazole-4-carboxamide(2-) + ADP + phosphate  (intracellular)
   Genes: MA_RS01105 or MA_RS19220 or purH or MetaCyc_GI2O_207_MONOMER or MetaCyc_GI2O_3732_MONOMER

27. 10-Formyltetrahydrofolate:5'-phosphoribosylglycinamide formyltransferase, EC 2.1.2.2
   H(+) + N(2)-formyl-N(1)-(5-phospho-D-ribosyl)glycinamide(2-) + (6S)-5,6,7,8-tetrahydrofolate <-> 10-formyltetrahydrofolate(2-) + N(1)-(5-phospho-D-ribosyl)glycinamide(1-)  (intracellular)
   Genes: purN or purN or purH or MetaCyc_GI2O_320_MONOMER or MetaCyc_GI2O_3566_MONOMER

28. 5-Phospho-D-ribosylamine:glycine ligase (ADP-forming), EC 6.3.4.13
   H(+) + N(1)-(5-phospho-D-ribosyl)glycinamide(1-) + ADP + phosphate <-> glycine + ATP + 5-phosphonato-D-ribosylaminium(1-)  (intracellular)
   Genes: purD or MetaCyc_GI2O_3350_MONOMER

29. ATP diphosphate-lyase (cyclizing; 3',5'-cyclic-AMP-forming), EC 4.6.1.1
   ATP <-> diphosphate(3-) + 3',5'-cyclic AMP(1-)  (intracellular)
   Genes: cyaB or MetaCyc_GI2O_4094_MONOMER

30. ATP:polynucleotide adenylyltransferase, EC 2.7.7.19, 2.7.7.48, 2.7.7.6
   ATP + A 3'-phosphopolynucleotide <-> diphosphate(3-) + A 3'-phosphopolynucleotide  (intracellular)
   Genes: MA_RS03140 or MA_RS03150 or MA_RS03775 or rpoA2 or MA_RS06550 or rpoB or MA_RS06560 or MA_RS06565 or MA_RS07500 or MA_RS19235 or spt4 or MA4672 or MA_RS00585

31. GTP:RNA guanylyltransferase (DNA-directed), EC 2.7.7.48, 2.7.7.6
   A 3'-phosphopolynucleotide + GTP <-> diphosphate(3-) + A 3'-phosphopolynucleotide  (intracellular)
   Genes: MA_RS03140 or MA_RS03150 or MA_RS03775 or rpoA2 or MA_RS06550 or rpoB or MA_RS06560 or MA_RS06565 or MA_RS07500 or MA_RS19235 or spt4 or MA4672 or MA_RS00585

32. Deoxyadenosine 5'-triphosphate:DNA deoxynucleotidyltransferase (DNA-directed), EC 2.7.7.7
   diphosphate(3-) + DNA <-> dATP + DNA  (intracellular)
   Genes: MA_RS00190 or priL or MA_RS04610 or MA_RS23730

33. 2'-Deoxyadenosine 5'-triphosphate:oxydized-thioredoxin 2'-oxidoreductase, EC 1.17.4.2
   thioredoxin + ATP <-> thioredoxin disulfide + H2O + dATP  (intracellular)
   Genes: nrdD

34. ATP:dADP phosphotransferase, EC 2.7.4.6
   ATP + dADP <-> dATP + ADP  (intracellular)
   Genes: ndk or pyk or MetaCyc_GI2O_1540_MONOMER

35. dATP:pyruvate 2-O-phosphotransferase, EC 2.7.1.40
   pyruvate + dATP <-> H(+) + dADP + phosphoenolpyruvate  (intracellular)
   Genes: pyk or ndk

36. 2'-Deoxyadenosine 5'-diphosphate:oxidized-thioredoxin 2'-oxidoreductase, EC 1.17.4.1
   thioredoxin + ADP <-> thioredoxin disulfide + H2O + dADP  (intracellular)
   Genes: MA_RS08635 or MetaCyc_GI2O_1682_MONOMER

37. ATP:dAMP phosphotransferase, EC 2.7.4.11, 2.7.4.3
   dADP + ADP <-> ATP + dAMP  (intracellular)
   Genes: MA_RS05715

38. 2'-Deoxyadenosine 5'-monophosphate phosphohydrolase, EC 3.1.3.5
   H2O + dAMP <-> 2'-deoxyadenosine + phosphate  (intracellular)
   Genes: surE

39. ATP:deoxyadenosine 5'-phosphotransferase, EC 2.7.1.74, 2.7.1.76
   H(+) + dAMP + ADP <-> ATP + 2'-deoxyadenosine  (intracellular)
   Genes: surE

40. dGTP:pyruvate 2-O-phosphotransferase, EC 2.7.1.40
   pyruvate + dGTP(3-) <-> H(+) + dGDP + phosphoenolpyruvate  (intracellular)
   Genes: pyk or ndk

41. AMP:diphosphate phospho-D-ribosyltransferase, EC 2.4.2.7, 2.4.2.8
   adenine + 5-phosphoribosyl diphosphate <-> diphosphate(3-) + AMP  (intracellular)
   Genes: hpt or MetaCyc_GI2O_728_MONOMER

42. Xanthosine-5'-phosphate:ammonia ligase (AMP-forming), EC 6.3.4.1, 6.3.5.2
   2 H(+) + diphosphate(3-) + GMP(3-) + AMP <-> NH4(+) + 5'-xanthylate(2-) + ATP  (intracellular)
   Genes: guaA or MA_RS23955

43. Guanine aminohydrolase, EC 3.5.4.3
   H(+) + H2O + guanine <-> NH4(+) + 9H-xanthine  (intracellular)
   Genes: MA_RS17790

44. XMP:pyrophosphate phosphoribosyltransferase, EC 2.4.2.22, 2.4.2.8
   9H-xanthine + 5-phosphoribosyl diphosphate <-> diphosphate(3-) + 5'-xanthylate(2-)  (intracellular)
   Genes: MetaCyc_GI2O_1704_MONOMER

45. GTP diphosphohydrolase (diphosphate-forming), EC 3.5.4.25, 3.6.1.19, 3.6.1.55, 3.6.1.8, 3.6.1.9
   H2O + GTP <-> H(+) + diphosphate(3-) + GMP(3-)  (intracellular)
   Genes: MA_RS19310

46. Guanosine 5'-monophosphate phosphohydrolase, EC 3.1.3.1, 3.1.3.2, 3.1.3.25, 3.1.3.31, 3.1.3.5, 3.1.3.6, 3.6.1.11
   guanosine + phosphate <-> GMP(3-) + H2O  (intracellular)
   Genes: surE

47. GMP:diphosphate 5-phospho-alpha-D-ribosyltransferase, EC 2.4.2.22, 2.4.2.7, 2.4.2.8
   guanine + 5-phosphoribosyl diphosphate <-> diphosphate(3-) + GMP(3-)  (intracellular)
   Genes: hpt or MetaCyc_GI2O_1704_MONOMER

48. XTP pyrophosphohydrolase, EC 3.6.1.-, 3.6.1.19
   H(+) + diphosphate(3-) + 5'-xanthylate(2-) <-> XTP(3-) + H2O  (intracellular)
   Genes: MA_RS19310

49. 2'-Deoxyinosine-5'-triphosphate pyrophosphohydrolase, EC 3.6.1.-, 3.6.1.19
   dITP + H2O <-> H(+) + diphosphate(3-) + dIMP  (intracellular)
   Genes: MA_RS19310

50. GTP diphosphate-lyase (cyclizing; 3',5'-cyclic-GMP-forming), EC 4.6.1.1, 4.6.1.2
   diphosphate(3-) + 3',5'-cyclic GMP(1-) <-> GTP  (intracellular)
   Genes: cyaB

51. 1-(5'-Phosphoribosyl)-5-amino-4-imidazolecarboxamide:pyrophosphate phosphoribosyltransferase, EC 2.4.2.7
   5-phosphoribosyl diphosphate + 5-amino-4-imidazolecarboxyamide <-> diphosphate(3-) + 5-amino-1-(5-phospho-D-ribosyl)imidazole-4-carboxamide(2-)  (intracellular)
   Genes: hpt

52. 1-(5'-Phosphoribosyl)-5-amino-4-(N-succinocarboxamide)-imidazole AMP-lyase, EC 4.3.2.2
   (2S)-2-[5-amino-1-(5-O-phosphonato-beta-D-ribosyl)imidazole-4-carboxamido]succinate <-> 5-amino-1-(5-phospho-D-ribosyl)imidazole-4-carboxamide(2-) + fumarate(2-)  (intracellular)
   Genes: purB or MetaCyc_GI2O_4019_MONOMER

53. ATP:sulfate adenylyltransferase, EC 2.7.7.4
   H(+) + ATP + sulfate <-> diphosphate(3-) + adenosine 5'-phosphosulfate  (intracellular)
   Genes: MetaCyc_GI2O_3723_MONOMER

54. Xanthosine 5'-phosphate phosphohydrolase, EC 3.1.3.5
   H2O + 5'-xanthylate(2-) <-> xanthosine + phosphate  (intracellular)
   Genes: surE

55. Xanthosine:orthophosphate ribosyltransferase, EC 2.4.2.-, 2.4.2.1
   9H-xanthine + alpha-D-ribose 1-phosphate(2-) <-> xanthosine + phosphate  (intracellular)
   Genes: MetaCyc_GI2O_1422_MONOMER

56. ATP:D-ribose-5-phosphate diphosphotransferase, EC 2.7.6.1
   H(+) + AMP + 5-phosphoribosyl diphosphate <-> ATP + D-ribose 5-phosphate  (intracellular)
   Genes: MA_RS06075 or MetaCyc_GI2O_1179_MONOMER

57. D-Ribose 1,5-phosphomutase, EC 5.4.2.2, 5.4.2.7
   alpha-D-ribose 1-phosphate(2-) <-> D-ribose 5-phosphate  (intracellular)
   Genes: glmM or glmM

58. ADP-ribose ribophosphohydrolase, EC 3.6.1.-, 3.6.1.13, 3.6.1.21, 3.6.1.53
   H2O + ADP-D-ribose <-> 2 H(+) + AMP + D-ribose 5-phosphate  (intracellular)
   Genes: MetaCyc_GI2O_114_MONOMER

59. 1-(5-Phosphoribosyl)-5-amino-4-carboxyimidazole:L-aspartate ligase (ADP-forming), EC 6.3.2.6
   H(+) + (2S)-2-[5-amino-1-(5-O-phosphonato-beta-D-ribosyl)imidazole-4-carboxamido]succinate + ADP + phosphate <-> ATP + L-aspartate(1-) + 5-amino-1-(5-phosphonato-D-ribosyl)imidazole-4-carboxylate  (intracellular)
   Genes: purC or MetaCyc_GI2O_4113_MONOMER

60. 5-carboxyamino-1-(5-phospho-D-ribosyl)imidazole carboxymutase, EC 5.4.99.18
   5-amino-1-(5-phosphonato-D-ribosyl)imidazole-4-carboxylate <-> 5-carboxylatoamino-1-(5-O-phosphonato-D-ribosyl)imidazole(3-)  (intracellular)
   Genes: MA_RS07140

61. ATP:ADP phosphatransferase, EC 2.4.2.12, 2.7.4.6, 3.6.4.10
   ATP + ADP <-> ATP + ADP  (intracellular)
   Genes: ndk or pyk

62. ATP:AMP phosphotransferase, EC 2.7.4.3
   AMP + ATP <-> 2 ADP  (intracellular)
   Genes: MA_RS05715 or MetaCyc_GI2O_1107_MONOMER

63. ATP:IDP phosphotransferase, EC 2.7.4.6
   H(+) + ATP + IDP <-> ITP(3-) + ADP  (intracellular)
   Genes: ndk

64. guanosine 3'-diphosphate 5'-triphosphate 5'-phosphohydrolase, EC 3.6.1.11, 3.6.1.40
   2 H(+) + guanosine 3',5'-bis(diphosphate) + phosphate <-> H(+) + guanosine 3'-diphosphate 5'-triphosphate + H2O  (intracellular)
   Genes: MA_RS00425 or MA_RS12185

65. ATP:dIDP phosphotransferase, EC 2.7.4.6
   dIDP + ATP <-> dITP + ADP  (intracellular)
   Genes: ndk

66. ATP phosphohydrolase, EC 3.6.3.6
   H2O + ATP <-> H(+) + ADP + phosphate  (intracellular)
   Genes: MA_RS17765 or ahaH or MA_RS21670 or MA_RS21675 or MA_RS21680 or MA_RS21685 or MA_RS21690 or MA_RS21695 or MA_RS21700 or MA_RS21705 or MetaCyc_GI2O_339_MONOMER or MetaCyc_GI2O_2158_MONOMER or MetaCyc_GI2O_3873_MONOMER or MetaCyc_GI2O_4565_MONOMER or MetaCyc_GI2O_2274_MONOMER or MetaCyc_GI2O_920_MONOMER or MetaCyc_GI2O_4397_MONOMER

67. ATP:adenosine 5'-phosphotransferase, EC 2.7.1.20, 2.7.1.74
   H(+) + AMP + ADP <-> adenosine + ATP  (intracellular)
   Genes: surE

68. Adenosine 5'-monophosphate phosphohydrolase, EC 3.1.3.1, 3.1.3.2, 3.1.3.31, 3.1.3.5, 3.1.3.6, 3.6.1.11, 3.6.1.5, 3.6.1.9
   adenosine + phosphate <-> AMP + H2O  (intracellular)
   Genes: surE

69. Adenosine:phosphate alpha-D-ribosyltransferase, EC 2.4.2.1, 2.4.2.28
   adenosine + phosphate <-> adenine + alpha-D-ribose 1-phosphate(2-)  (intracellular)

Genes: pyk, ndk, MA_RS12785, ppsA, MetaCyc_GI2O_3938_MONOMER, MA_RS06075, MetaCyc_GI2O_1179_MONOMER, glmM, MA_RS08635, MetaCyc_GI2O_1682_MONOMER, purF, MetaCyc_GI2O_3228_MONOMER, purD, MetaCyc_GI2O_3350_MONOMER, purN, purH, MetaCyc_GI2O_320_MONOMER, MetaCyc_GI2O_3566_MONOMER, purM, MetaCyc_GI2O_4247_MONOMER, MetaCyc_GI2O_131_MONOMER, MA_RS01105, MA_RS19220, MetaCyc_GI2O_4062_MONOMER, purB, MetaCyc_GI2O_4019_MONOMER, purC, MetaCyc_GI2O_4113_MONOMER, cyaB, MetaCyc_GI2O_4094_MONOMER, MA_RS03140, MA_RS03150, MA_RS03775, rpoA2, MA_RS06550, rpoB, MA_RS06560, MA_RS06565, MA_RS07500, MA_RS19235, spt4, MA4672, MA_RS00585, nrdD, MA_RS00190, priL, MA_RS04610, MA_RS23730, MetaCyc_GI2O_1540_MONOMER, MA_RS05715, MetaCyc_GI2O_1107_MONOMER, MA_RS10005, MA_RS21480, MetaCyc_GI2O_1938_MONOMER, MetaCyc_GI2O_4168_MONOMER, surE, hpt, MetaCyc_GI2O_728_MONOMER, ade, MetaCyc_GI2O_2330_MONOMER, guaA, MA_RS23955, MetaCyc_GI2O_1163_MONOMER, MetaCyc_GI2O_1582_MONOMER, MetaCyc_GI2O_4569_MONOMER, MetaCyc_GI2O_4650_MONOMER, MA_RS17790, MA_RS00425, MA_RS12185, purQ, purS, purL, MetaCyc_GI2O_4105_MONOMER, MetaCyc_GI2O_1982_MONOMER, MetaCyc_GI2O_1983_MONOMER, MA_RS19310, MetaCyc_GI2O_1704_MONOMER, MA_RS17765, ahaH, MA_RS21670, MA_RS21675, MA_RS21680, MA_RS21685, MA_RS21690, MA_RS21695, MA_RS21700, MA_RS21705, MetaCyc_GI2O_339_MONOMER, MetaCyc_GI2O_2158_MONOMER, MetaCyc_GI2O_3873_MONOMER, MetaCyc_GI2O_4565_MONOMER, MetaCyc_GI2O_2274_MONOMER, MetaCyc_GI2O_920_MONOMER, MetaCyc_GI2O_4397_MONOMER, MetaCyc_GI2O_207_MONOMER, MetaCyc_GI2O_3732_MONOMER, MA_RS07140, MetaCyc_GI2O_114_MONOMER, MetaCyc_GI2O_3723_MONOMER, MetaCyc_GI2O_432_MONOMER, MetaCyc_GI2O_1389_MONOMER, MetaCyc_GI2O_1422_MONOMER, MetaCyc_GI2O_3446_MONOMER, MetaCyc_GI2O_1268_MONOMER

Subsystem: Purine metabolism